Path2Models BMID000000141048: Synthesis and degradation of ketone bodies
Organism: Yersinia pestis (strain Z176003)
1 reaction and 1 gene.
The model assigns no subsystems; reactions are grouped by the KEGG pathway of their KEGG reaction, so a group may be only a fragment of its pathway. Arrows are two-way because the pipeline did not curate directions.

reaction | equation | compartment | EC | gene rule | PMID
MNXR2982_i: acetyl-CoA:acetoacetyl-CoA C-acetyltransferase (thioester-hydrolysing, carboxymethyl-forming) | H(+) + CoA + (3S)-3-hydroxy-3-methylglutaryl-CoA(5-) <=> acetoacetyl-CoA(4-) + H2O + acetyl-CoA(4-) | intracellular | 2.3.3.10, 4.1.3.5 | YPZ3_1328 | -